Benzoate degradation in Streptococcus sobrinus
Subsystem of 1310.5 (emmamglass/ProbioticsAndWomensHealth), a genome-scale metabolic model of Streptococcus sobrinus. It holds 6 reactions and 11 genes.
The model file names no subsystems; reactions are grouped by the subsystem or pathway that their identifiers have in BiGG, VMH, KEGG or MetaCyc, so a group may be only a fragment of its pathway.
Identifiers like psin:CAK95_14285 are KEGG genes, often of other species, which seem to stand in for this genome's matching genes.

1. 2,3-Dihydroxybenzoate carboxy-lyase, EC 4.1.1.46
   2,3-Dihydroxybenzoate + H+ => Catechol + CO2  (cytosol)
   Genes: psin:CAK95_14285

2. Catechol:oxygen 2,3-oxidoreductase(decyclizing), EC 1.13.11.2
   O2 + Catechol => 2-Hydroxymuconic semialdehyde + H+  (cytosol)
   Genes: ssob:DK181_04800 or emu:EMQU_2386

3. 4-Carboxymuconolactone carboxy-lyase, EC 4.1.1.44
   4-Carboxymuconolactone + H+ => CO2 + 3-oxoadipate-enol-lactone  (cytosol)
   Genes: ssob:DK181_02185 or ssob:DK181_06925 or frt:F7308_0288 or olo:ADJ70_00830

4. 4-Carboxymethylbut-3-en-4-olide enol-lactonohydrolase, EC 3.1.1.24
   3-oxoadipate-enol-lactone + H2O <=> 3-Oxoadipate + H+  (cytosol)
   Genes: aft:BBF96_06815 or noa:BKM31_01720 or mamo:A6B35_32460

5. 2,3-dihydroxybenzenesulfonate 2,3-dioxygenase, EC 1.13.11.2
   3-Sulfocatechol + H2O + O2 => 2-Hydroxymuconate + 2 H+ + Sulfite  (cytosol)
   Genes: ssob:DK181_04800 or emu:EMQU_2386

6. 4-oxalocrotonate tautomerase, EC 5.3.2.-, 5.3.2.6
   2-Hydroxymuconate <=> 4-Oxalocrotonate  (cytosol)
   Genes: ssob:DK181_05195

Genes: aft:BBF96_06815, noa:BKM31_01720, mamo:A6B35_32460, psin:CAK95_14285, ssob:DK181_02185, ssob:DK181_06925, frt:F7308_0288, olo:ADJ70_00830, ssob:DK181_04800, emu:EMQU_2386, ssob:DK181_05195